One subsystem of AGORA2 Lachnospiraceae bacterium 1 1 57FAA, a genome-scale metabolic model of Lachnospiraceae bacterium 1 1 57FAA, version 2.01: 18 reactions and 2 genes.
Reactions are grouped by the subsystem they have in other AGORA2 strains.

1. Hydrolysis of L-alanyl-L-aspartate, EC 3.4.11.23
   L-alanyl-L-aspartate + Water ⇌ L-alanine + L-aspartate  (cytoplasm)
   Genes: HMPREF0990_RS03065 or HMPREF0990_RS02085
   MetaNetX MNXR63966

2. Hydrolysis of L-alanyl-L-glutamine, EC 3.4.11.23
   L-alanyl-L-glutamine + Water ⇌ L-alanine + L-glutamine  (cytoplasm)
   Genes: HMPREF0990_RS03065 or HMPREF0990_RS02085
   MetaNetX MNXR63967

3. Hydrolysis of L-alanyl-L-glutamate, EC 3.4.11.23
   L-alanyl-L-glutamate + Water ⇌ L-alanine + L-glutamate  (cytoplasm)
   Genes: HMPREF0990_RS03065 or HMPREF0990_RS02085
   MetaNetX MNXR46338

4. Hydrolysis of L-alanylglycine, EC 3.4.11.23
   L-alanylglycine + Water ⇌ L-alanine + Glycine  (cytoplasm)
   Genes: HMPREF0990_RS03065 or HMPREF0990_RS02085
   MetaNetX MNXR63968

5. Hydrolysis of L-alanyl-L-histidine, EC 3.4.11.23
   L-alanyl-L-histidine + Water ⇌ L-alanine + L-histidine  (cytoplasm)
   Genes: HMPREF0990_RS03065 or HMPREF0990_RS02085
   MetaNetX MNXR63969

6. Hydrolysis of L-alanyl-L-leucine, EC 3.4.11.23
   L-alanyl-L-leucine + Water ⇌ L-alanine + L-leucine  (cytoplasm)
   Genes: HMPREF0990_RS03065 or HMPREF0990_RS02085
   MetaNetX MNXR14387

7. Hydrolysis of L-alanyl-L-threonine, EC 3.4.11.23
   L-alanyl-L-threonine + Water ⇌ L-alanine + L-threonine  (cytoplasm)
   Genes: HMPREF0990_RS03065 or HMPREF0990_RS02085
   MetaNetX MNXR80879

8. Hydrolysis of L-methionyl-L-alanine, EC 3.4.11.23
   Water + L-methionyl-L-alanine ⇌ L-alanine + L-methionine  (cytoplasm)
   Genes: HMPREF0990_RS03065 or HMPREF0990_RS02085
   MetaNetX MNXR80876

9. Hydrolysis of Glycyl-L-methionine, EC 3.4.11.23
   Glycyl-L-methionine + Water ⇌ Glycine + L-methionine  (cytoplasm)
   Genes: HMPREF0990_RS03065 or HMPREF0990_RS02085
   MetaNetX MNXR63965

10. Hydrolysis of Glycyl-L-asparagine, EC 3.4.11.23
   Glycyl-L-asparagine + Water ⇌ L-asparagine + Glycine  (cytoplasm)
   Genes: HMPREF0990_RS03065 or HMPREF0990_RS02085
   MetaNetX MNXR63971

11. Hydrolysis of Glycyl-L-aspartate, EC 3.4.11.23
   Glycyl-L-aspartate + Water ⇌ L-aspartate + Glycine  (cytoplasm)
   Genes: HMPREF0990_RS03065 or HMPREF0990_RS02085
   MetaNetX MNXR63975

12. Hydrolysis of Glycyl-L-glutamine, EC 3.4.11.23
   Glycyl-L-glutamine + Water ⇌ L-glutamine + Glycine  (cytoplasm)
   Genes: HMPREF0990_RS03065 or HMPREF0990_RS02085
   MetaNetX MNXR63972

13. Hydrolysis of Glycyl-L-glutamate, EC 3.4.11.23
   Glycyl-L-glutamate + Water ⇌ L-glutamate + Glycine  (cytoplasm)
   Genes: HMPREF0990_RS03065 or HMPREF0990_RS02085
   MetaNetX MNXR63973

14. Hydrolysis of Glycylleucine, EC 3.4.11.2
   Glycylleucine + Water ⇌ Glycine + L-leucine  (cytoplasm)
   Genes: HMPREF0990_RS03065 or HMPREF0990_RS02085
   MetaNetX MNXR100349

15. Hydrolysis of Glycylphenylalanine, EC 3.4.11.2
   Glycylphenylalanine + Water ⇌ Glycine + L-phenylalanine  (cytoplasm)
   Genes: HMPREF0990_RS03065 or HMPREF0990_RS02085
   MetaNetX MNXR100357

16. Hydrolysis of Prolylglycine, EC 3.4.13.18
   Glycylproline + Water ⇌ Glycine + L-proline  (cytoplasm)
   Genes: HMPREF0990_RS03065 or HMPREF0990_RS02085
   MetaNetX MNXR100360

17. Hydrolysis of Glycyl-L-tyrosine, EC 3.4.11.23
   Glycyl-L-tyrosine + Water ⇌ Glycine + L-tyrosine  (cytoplasm)
   Genes: HMPREF0990_RS03065 or HMPREF0990_RS02085
   MetaNetX MNXR29607

18. Gly-Cys aminopeptidase
   Gly-Cys + Water → L-cysteine + Glycine  (cytoplasm)
   Genes: HMPREF0990_RS03065 or HMPREF0990_RS02085
   MetaNetX MNXR29604

Subsystem: Peptide metabolism